A KEGG organism pathway
Organism: Runella rosea (Prokaryotes > Bacteria > Bacteroidota > Runella) (part 6 of 8)
The steps and any description are KEGG's general ones. This genome's genes are matched to them by orthology.

[Further reactions]
  Zeaxanthin <=> Adonixanthin. Zeaxanthin + 2 Reduced acceptor + 2 Oxygen <=> Adonixanthin + 2 Acceptor + 3 H2O (R07571, EC 1.14.99.64). Catalysed by beta-carotene/zeaxanthin 4-ketolase: DR864_08270.
  Adonixanthin <=> Astaxanthin. Adonixanthin + 2 Reduced acceptor + 2 Oxygen <=> Astaxanthin + 2 Acceptor + 3 H2O (R07573, EC 1.14.99.64). Catalysed by beta-carotene/zeaxanthin 4-ketolase: DR864_08270.
  CoA <=> Acyl-carrier protein. CoA + Apo-[acyl-carrier protein] <=> Adenosine 3',5'-bisphosphate + Acyl-carrier protein (R01625, EC 2.7.8.-). Catalysed by 4'-phosphopantetheinyl transferase: DR864_06955.
  Acyl-carrier protein <=> Pantetheine 4'-phosphate. Acyl-carrier protein + H2O <=> Pantetheine 4'-phosphate + Apo-[acyl-carrier protein] (R01623, EC 3.1.4.14). Catalysed by acyl carrier protein phosphodiesterase: DR864_26795.
  Hexadecanoyl-[acp] <=> Hexadecenoyl-[acyl-carrier protein]. Hexadecanoyl-[acp] + 2 Reduced ferredoxin + Oxygen + 2 H+ <=> Hexadecenoyl-[acyl-carrier protein] + 2 Oxidized ferredoxin + 2 H2O (R08161, EC 1.14.19.2). Catalysed by acyl-[acyl-carrier protein] desaturase: DR864_21080.
  Acetoacetyl-CoA <=> Acetoacetate. Succinyl-CoA + Acetoacetate <=> Succinate + Acetoacetyl-CoA (R00410, EC 2.8.3.5). Catalysed by 3-oxoacid CoA-transferase: DR864_04980.
  Acetoacetyl-CoA <=> Acetoacetate. ATP + Acetoacetate + CoA <=> AMP + Diphosphate + Acetoacetyl-CoA (R01357, EC 6.2.1.16). Catalysed by acetoacetyl-CoA synthetase: DR864_00620.
  Acetoacetyl-CoA <=> (S)-3-Hydroxybutanoyl-CoA. (S)-3-Hydroxybutanoyl-CoA + NADP+ <=> Acetoacetyl-CoA + NADPH + H+ (R01976, EC 1.1.1.157). Catalysed by 3-hydroxybutyryl-CoA dehydrogenase: DR864_06360, DR864_18405.
  (S)-3-Hydroxybutanoyl-CoA <=> (R)-3-Hydroxybutanoyl-CoA (R03276, EC 5.1.2.3). Catalysed by 3-hydroxyacyl-CoA dehydrogenase / enoyl-CoA hydratase / 3-hydroxybutyryl-CoA epimerase: DR864_26120.
  Episterol <=> 5,7,24(28)-Ergostatrienol. Episterol + 2 Ferrocytochrome b5 + Oxygen + 2 H+ <=> 5,7,24(28)-Ergostatrienol + 2 Ferricytochrome b5 + 2 H2O (R07505). Catalysed by Delta7-sterol 5-desaturase: DR864_07130.
  Methylmalonate <=> (R)-Methylmalonyl-CoA. Methylmalonate + CoA + ATP <=> (R)-Methylmalonyl-CoA + AMP + Diphosphate (R03383, EC 6.2.1.-). Catalysed by malonyl-CoA/methylmalonyl-CoA synthetase: DR864_19545.
  Propanoyl-CoA <=> 2-Methylacetoacetyl-CoA. Propanoyl-CoA + Acetyl-CoA <=> CoA + 2-Methylacetoacetyl-CoA (R00927, EC 2.3.1.16). Catalysed by acetyl-CoA acyltransferase: DR864_22530.
  2,5-Dichloro-4-oxohex-2-enedioate <=> 2,5-Dichloro-carboxymethylenebut-2-en-4-olide. 2,5-Dichloro-carboxymethylenebut-2-en-4-olide + H2O <=> 2,5-Dichloro-4-oxohex-2-enedioate (R06835, EC 3.1.1.45). Catalysed by carboxymethylenebutenolidase: DR864_04470, DR864_07745.
  L-Glutamate <=> L-Glutamine. L-Glutamine + H2O <=> L-Glutamate + Ammonia (R00256, EC 3.5.1.2, 6.3.5.5). Catalysed by carbamoyl-phosphate synthase large subunit: DR864_03030; carbamoyl-phosphate synthase small subunit: DR864_17190; phosphoribosylformylglycinamidine synthase subunit PurQ / glutaminase: DR864_21910.
  2-Oxoglutaramate <=> 2-Oxoglutarate. 2-Oxoglutaramate + H2O <=> 2-Oxoglutarate + Ammonia (R00269, EC 3.5.1.3). Catalysed by omega-amidase: DR864_25890.
  L-Glutamate <=> D-Glutamate (R00260, EC 5.1.1.3). Catalysed by glutamate racemase: murI (DR864_19060).
  2-Oxoglutarate <=> L-Glutamate. 2 L-Glutamate + NADP+ <=> L-Glutamine + 2-Oxoglutarate + NADPH + H+ (R00114, EC 1.4.1.13). Catalysed by glutamate synthase (NADPH) large chain: DR864_02880; glutamate synthase (NADPH) small chain: gltD.
  L-Glutamate <=> (S)-1-Pyrroline-5-carboxylate. (S)-1-Pyrroline-5-carboxylate + NAD+ + 2 H2O <=> L-Glutamate + NADH + H+ (R00707, EC 1.2.1.88). Catalysed by 1-pyrroline-5-carboxylate dehydrogenase: pruA.
  2-Oxoglutarate <=> L-Glutamate. L-Glutamate + NAD+ + H2O <=> 2-Oxoglutarate + Ammonia + NADH + H+ (R00243, EC 1.4.1.2). Catalysed by glutamate dehydrogenase: DR864_04905.
  Glycine + 2-Oxoglutarate <=> Glyoxylate + L-Glutamate. Glycine + H2O + Oxygen <=> Glyoxylate + Ammonia + Hydrogen peroxide (R00366, EC 1.4.3.3). Catalysed by D-amino-acid oxidase: DR864_00845.
  (4R)-4-Hydroxy-2-oxoglutarate <=> L-erythro-4-Hydroxyglutamate. L-erythro-4-Hydroxyglutamate + 2-Oxoglutarate <=> (4R)-4-Hydroxy-2-oxoglutarate + L-Glutamate (R05052, EC 2.6.1.1). Catalysed by aspartate aminotransferase: DR864_00670.
  L-erythro-4-Hydroxyglutamate <=> L-1-Pyrroline-3-hydroxy-5-carboxylate. L-1-Pyrroline-3-hydroxy-5-carboxylate + NAD+ + 2 H2O <=> L-erythro-4-Hydroxyglutamate + NADH + H+ (R04444, EC 1.2.1.88). Catalysed by 1-pyrroline-5-carboxylate dehydrogenase: pruA.
  L-erythro-4-Hydroxyglutamate <=> L-1-Pyrroline-3-hydroxy-5-carboxylate. L-1-Pyrroline-3-hydroxy-5-carboxylate + NADP+ + 2 H2O <=> L-erythro-4-Hydroxyglutamate + NADPH + H+ (R04445, EC 1.2.1.88). Catalysed by 1-pyrroline-5-carboxylate dehydrogenase: pruA.
  L-erythro-4-Hydroxyglutamate <=> L-4-Hydroxyglutamate semialdehyde. L-erythro-4-Hydroxyglutamate + NADH + H+ <=> L-4-Hydroxyglutamate semialdehyde + NAD+ + H2O (R05051, EC 1.2.1.88). Catalysed by 1-pyrroline-5-carboxylate dehydrogenase: pruA.
  Hydroxypyruvate <=> 2-Hydroxy-3-oxopropanoate (R01394, EC 5.3.1.22). Catalysed by hydroxypyruvate isomerase: DR864_11240, DR864_13505, DR864_14085.
  Glycine <=> L-2-Amino-3-oxobutanoic acid. Acetyl-CoA + Glycine <=> CoA + L-2-Amino-3-oxobutanoic acid (R00371, EC 2.3.1.29). Catalysed by glycine C-acetyltransferase: kbl (DR864_06525), DR864_17525.
  Glycine <=> L-Threonine. L-Threonine <=> Glycine + Acetaldehyde (R00751, EC 4.1.2.48). Catalysed by threonine aldolase: DR864_12610.
  alpha-Aminopropiononitrile <=> Alanine. alpha-Aminopropiononitrile + 2 H2O <=> Alanine + Ammonia (R03542, EC 3.5.5.1). Catalysed by nitrilase: DR864_26245.
  gamma-Amino-gamma-cyanobutanoate <=> Glutamate. gamma-Amino-gamma-cyanobutanoate + 2 H2O <=> Glutamate + Ammonia (R01887, EC 3.5.5.1). Catalysed by nitrilase: DR864_26245.
  (S)-Lactate <=> Acetate. (S)-Lactate + Oxygen <=> Acetate + CO2 + H2O (R00319, EC 1.13.12.4). Catalysed by lactate 2-monooxygenase: DR864_05785.
  Acetate <=> Acetyl adenylate. ATP + Acetate <=> Diphosphate + Acetyl adenylate (R00316, EC 6.2.1.1). Catalysed by acetyl-CoA synthetase: acs.
  Acetyl adenylate <=> Acetyl-CoA. Acetyl adenylate + CoA <=> AMP + Acetyl-CoA (R00236, EC 6.2.1.1). Catalysed by acetyl-CoA synthetase: acs.
  Acetaldehyde <=> Acetate. Acetaldehyde + NAD+ + H2O <=> Acetate + NADH + H+ (R00710, EC 1.2.1.3). Catalysed by aldehyde dehydrogenase (NAD+): DR864_11675.
  alpha-D-Ribose 1,2-cyclic phosphate 5-phosphate <=> D-Ribose 1,5-bisphosphate. alpha-D-Ribose 1,2-cyclic phosphate 5-phosphate + H2O <=> D-Ribose 1,5-bisphosphate (R10205, EC 3.1.4.55). Catalysed by phosphoribosyl 1,2-cyclic phosphate phosphodiesterase: DR864_26010.
  Pyruvate <=> (R)-Lactate. (R)-Lactate + 2 Ferricytochrome c <=> Pyruvate + 2 Ferrocytochrome c + 2 H+ (R00197, EC 1.1.2.4). Catalysed by D-lactate dehydrogenase (cytochrome): DR864_05165.
  Pyruvate <=> (R)-Lactate. (R)-Lactate + NAD+ <=> Pyruvate + NADH + H+ (R00704, EC 1.1.1.28). Catalysed by D-lactate dehydrogenase: DR864_25445.
  Pyruvate <=> L-Cysteine. L-Cysteine + H2O <=> Hydrogen sulfide + Pyruvate + Ammonia (R00782, EC 4.4.1.13). Catalysed by cysteine-S-conjugate beta-lyase: DR864_04135.
  L-Cystine <=> Thiocysteine. L-Cystine + H2O <=> Pyruvate + Ammonia + Thiocysteine (R02408, EC 4.4.1.13). Catalysed by cysteine-S-conjugate beta-lyase: DR864_04135.
  L-Cysteate <=> 3-Sulfopyruvate. L-Cysteate + 2-Oxoglutarate <=> 3-Sulfopyruvate + L-Glutamate (R02433, EC 2.6.1.1). Catalysed by aspartate aminotransferase: DR864_00670.
  D-Alanine <=> D-Alanyl-D-alanine. ATP + 2 D-Alanine <=> ADP + Orthophosphate + D-Alanyl-D-alanine (R01150, EC 6.3.2.4). Catalysed by D-alanine-D-alanine ligase: DR864_09870, DR864_29120.
  Pyruvate <=> Mercaptopyruvate. Mercaptopyruvate + Thioredoxin <=> Hydrogen sulfide + Pyruvate + Thioredoxin disulfide (R03105, EC 2.8.1.2). Catalysed by thiosulfate/3-mercaptopyruvate sulfurtransferase: DR864_00550.
  3-Sulfinylpyruvate <=> 3-Sulfino-L-alanine. 3-Sulfino-L-alanine + 2-Oxoglutarate <=> 3-Sulfinylpyruvate + L-Glutamate (R02619, EC 2.6.1.1). Catalysed by aspartate aminotransferase: DR864_00670.
  L-Cysteine + [Enzyme]-cysteine <=> [Enzyme]-S-sulfanylcysteine. [Enzyme]-cysteine + L-Cysteine <=> [Enzyme]-S-sulfanylcysteine + L-Alanine (R07460, EC 2.8.1.7). Catalysed by cysteine desulfurase: DR864_16890, DR864_27460.
  Mercaptopyruvate <=> L-Cysteine. L-Cysteine + 2-Oxoglutarate <=> Mercaptopyruvate + Glutamate (R00896, EC 2.6.1.1). Catalysed by aspartate aminotransferase: DR864_00670.
  Methylglyoxal <=> Hydroxyacetone. Methylglyoxal + NADPH + H+ <=> Hydroxyacetone + NADP+ (R02528, EC 1.1.1.-). Catalysed by NADP-dependent alcohol dehydrogenase: DR864_24115.
  Phosphoenolpyruvate <=> Pyruvate. Nucleoside triphosphate + Pyruvate <=> NDP + Phosphoenolpyruvate (R02320, EC 2.7.1.40). Catalysed by pyruvate kinase: pyk.
  Oxaloacetate <=> L-Aspartate. L-Aspartate + H2O + Oxygen <=> Oxaloacetate + Ammonia + Hydrogen peroxide (R00357, EC 1.4.3.16). Catalysed by L-aspartate oxidase: nadB.
  2-Oxoglutarate <=> Succinyl-CoA. 2-Oxoglutarate + CoA + NAD+ <=> Succinyl-CoA + CO2 + NADH + H+ (R08549, EC 1.2.1.105). Catalysed by 2-oxoglutarate dehydrogenase E1 component: DR864_10620; dihydrolipoyl dehydrogenase: lpdA; 2-oxoglutarate dehydrogenase E2 component (dihydrolipoamide succinyltransferase): DR864_10615, DR864_27010.
  D-Glutamate <=> D-Glutamine. D-Glutamine + H2O <=> D-Glutamate + Ammonia (R01579, EC 3.5.1.2). Catalysed by phosphoribosylformylglycinamidine synthase subunit PurQ / glutaminase: DR864_21910.
  Succinate semialdehyde <=> 2,4-Dihydroxyhept-2-enedioate. Succinate semialdehyde + Pyruvate <=> 2,4-Dihydroxyhept-2-enedioate (R01647, EC 4.1.2.52). Catalysed by 4-hydroxy-2-oxoheptanedioate aldolase: DR864_15090.
  2-Methylpropanoyl-CoA <=> 2-Methylprop-2-enoyl-CoA. 2-Methylpropanoyl-CoA + Acceptor <=> 2-Methylprop-2-enoyl-CoA + Reduced acceptor (R02661, EC 1.3.8.7). Catalysed by acyl-CoA dehydrogenase: DR864_18055.
  2-Methylprop-2-enoyl-CoA <=> (S)-3-Hydroxyisobutyryl-CoA. 2-Methylprop-2-enoyl-CoA + H2O <=> (S)-3-Hydroxyisobutyryl-CoA (R04224, EC 4.2.1.17). Catalysed by 3-hydroxyacyl-CoA dehydrogenase / enoyl-CoA hydratase / 3-hydroxybutyryl-CoA epimerase: DR864_26120.
  (S)-Methylmalonate semialdehyde <=> Methylmalonate. (S)-Methylmalonate semialdehyde + NAD+ + H2O <=> Methylmalonate + NADH + H+ (R03869, EC 1.2.1.3). Catalysed by aldehyde dehydrogenase (NAD+): DR864_11675.
  D-Phenylalanine <=> Phenylpyruvate. D-Phenylalanine + H2O + Quinone <=> Phenylpyruvate + Ammonia + Hydroquinone (R01374, EC 1.4.5.1). Catalysed by D-amino-acid dehydrogenase: DR864_06730.
  Phenylpyruvate <=> 2-Hydroxyphenylacetate. Phenylpyruvate + Oxygen <=> 2-Hydroxyphenylacetate + CO2 (R01372, EC 1.13.11.27). Catalysed by 4-hydroxyphenylpyruvate dioxygenase: hppD.
  2-Phenylacetamide <=> Phenylacetic acid. 2-Phenylacetamide + H2O <=> Phenylacetic acid + Ammonia (R02540, EC 3.5.1.4). Catalysed by amidase: DR864_23500.
  L-Phenylalanine <=> 2-Phenylacetamide. L-Phenylalanine + Oxygen <=> 2-Phenylacetamide + CO2 (R00698, EC 1.11.1.21). Catalysed by catalase-peroxidase: katG (DR864_06970).
  L-Phenylalanine <=> L-Tyrosine. Tetrahydrobiopterin + L-Phenylalanine + Oxygen <=> Dihydrobiopterin + L-Tyrosine + H2O (R01795, EC 1.14.16.1). Catalysed by phenylalanine-4-hydroxylase: phhA (DR864_00630).
  (S)-4-Hydroxymandelate <=> 4-Hydroxyphenylglyoxylate. (S)-4-Hydroxymandelate + Oxygen <=> 4-Hydroxyphenylglyoxylate + Hydrogen peroxide (R06633, EC 1.1.3.46). Catalysed by 4-hydroxymandelate oxidase: DR864_23485.
  Mandelonitrile <=> Prunasin. Prunasin + H2O <=> Mandelonitrile + D-Glucose (R02558, EC 3.2.1.21). Catalysed by beta-glucosidase: DR864_23030, DR864_23120.
  Prunasin <=> Amygdalin. Prunasin + D-Glucose <=> Amygdalin + H2O (R02985, EC 3.2.1.21). Catalysed by beta-glucosidase: DR864_23030, DR864_23120.
  Isoquercitrin <=> Rutin. Rutin + H2O <=> Isoquercitrin + beta-L-Rhamnose (R13063, EC 3.2.1.40). Catalysed by alpha-L-rhamnosidase: DR864_13005, DR864_13040, DR864_16155, DR864_23265.
  Quercetin <=> Isoquercitrin. Isoquercitrin + H2O <=> Quercetin + beta-D-Glucose (R13065, EC 3.2.1.21). Catalysed by beta-glucosidase: DR864_23030, DR864_23120.
  4-Coumaryl alcohol <=> p-Hydroxyphenyl lignin (R04007, EC 1.11.1.21). Catalysed by catalase-peroxidase: katG.
  Coniferyl alcohol <=> Guaiacyl lignin (R02596, EC 1.11.1.21). Catalysed by catalase-peroxidase: katG.
  Sinapyl alcohol <=> Syringyl lignin (R03919, EC 1.11.1.21). Catalysed by catalase-peroxidase: katG.
  Itaconate <=> Itaconyl-CoA. ATP + Itaconate + CoA <=> ADP + Orthophosphate + Itaconyl-CoA (R02404, EC 6.2.1.5). Catalysed by succinyl-CoA synthetase alpha subunit: DR864_08245; succinyl-CoA synthetase beta subunit: DR864_02070.
  Glycerone phosphate <=> Methylglyoxal. Glycerone phosphate <=> Methylglyoxal + Orthophosphate (R01016, EC 4.2.3.3). Catalysed by methylglyoxal synthase: DR864_13135.
  D-Ribulose 5-phosphate <=> D-Ribulose. ATP + D-Ribulose <=> ADP + D-Ribulose 5-phosphate (R01526, EC 2.7.1.16). Catalysed by L-ribulokinase: DR864_08865.
  GTP <=> Guanosine 3'-diphosphate 5'-triphosphate. ATP + GTP <=> AMP + Guanosine 3'-diphosphate 5'-triphosphate (R00429, EC 2.7.6.5). Catalysed by GTP diphosphokinase / guanosine-3',5'-bis(diphosphate) 3'-diphosphatase: DR864_07825.
  Guanosine 3'-diphosphate 5'-triphosphate <=> Guanosine 3',5'-bis(diphosphate). Guanosine 3'-diphosphate 5'-triphosphate + H2O <=> Guanosine 3',5'-bis(diphosphate) + Orthophosphate (R03409, EC 3.6.1.11, 3.6.1.40). Catalysed by exopolyphosphatase / guanosine-5'-triphosphate,3'-diphosphate pyrophosphatase: DR864_06755, DR864_09945.
  Guanosine 3',5'-bis(diphosphate) <=> GDP. Guanosine 3',5'-bis(diphosphate) + H2O <=> GDP + Diphosphate (R00336, EC 3.1.7.2). Catalysed by GTP diphosphokinase / guanosine-3',5'-bis(diphosphate) 3'-diphosphatase: DR864_07825; guanosine-3',5'-bis(diphosphate) 3'-pyrophosphohydrolase: DR864_26470.
  GDP <=> GTP. GTP + Pyruvate <=> GDP + Phosphoenolpyruvate (R00430, EC 2.7.1.40). Catalysed by pyruvate kinase: pyk.
  GTP <=> 3',5'-Cyclic GMP. GTP <=> 3',5'-Cyclic GMP + Diphosphate (R00434, EC 4.6.1.1). Catalysed by adenylate cyclase: DR864_22825, DR864_24105.
  Guanine <=> GMP. GMP + Diphosphate <=> Guanine + 5-Phospho-alpha-D-ribose 1-diphosphate (R01229, EC 2.4.2.8). Catalysed by hypoxanthine phosphoribosyltransferase: hpt (DR864_17910).
  Xanthine <=> Xanthosine 5'-phosphate. Xanthosine 5'-phosphate + Diphosphate <=> Xanthine + 5-Phospho-alpha-D-ribose 1-diphosphate (R02142, EC 2.4.2.8). Catalysed by hypoxanthine phosphoribosyltransferase: hpt.
  Xanthosine 5'-phosphate <=> Xanthosine. Xanthosine 5'-phosphate + H2O <=> Xanthosine + Orthophosphate (R02719, EC 3.1.3.5). Catalysed by 5'-nucleotidase: DR864_02060, DR864_09890; 5'/3'-nucleotidase: DR864_24705.
  Xanthosine <=> Xanthine. Xanthosine + Orthophosphate <=> Xanthine + alpha-D-Ribose 1-phosphate (R02297, EC 2.4.2.1). Catalysed by purine-nucleoside phosphorylase: DR864_03645.
  dGTP <=> dGMP. dGTP + H2O <=> dGMP + Diphosphate (R01855, EC 3.6.1.-). Catalysed by XTP/dITP diphosphohydrolase: rdgB (DR864_20640).
  Deoxyguanosine <=> dGMP. dGMP + H2O <=> Deoxyguanosine + Orthophosphate (R01968, EC 3.1.3.5). Catalysed by 5'-nucleotidase: DR864_02060, DR864_09890; 5'/3'-nucleotidase: DR864_24705.
  Deoxyguanosine <=> Guanine. Deoxyguanosine + Orthophosphate <=> Guanine + 2-Deoxy-D-ribose 1-phosphate (R01969, EC 2.4.2.1). Catalysed by purine-nucleoside phosphorylase: DR864_03645.
  Dihydrofolate <=> Folate. Dihydrofolate + NAD+ <=> Folate + NADH + H+ (R02235, EC 1.5.1.3). Catalysed by dihydrofolate reductase: DR864_02675, DR864_12535.
  Folate <=> Tetrahydrofolate. Tetrahydrofolate + 2 NAD+ <=> Folate + 2 NADH + 2 H+ (R00937, EC 1.5.1.3). Catalysed by dihydrofolate reductase: DR864_02675, DR864_12535.
  Tetrahydrofolate <=> 10-Formyltetrahydrofolate. 10-Formyltetrahydrofolate + H2O <=> Formate + Tetrahydrofolate (R00944, EC 3.5.1.10). Catalysed by formyltetrahydrofolate deformylase: purU (DR864_17345).
  Folinic acid <=> 5,10-Methenyltetrahydrofolate. ATP + Folinic acid + H+ <=> ADP + Orthophosphate + 5,10-Methenyltetrahydrofolate (R02301, EC 6.3.3.2). Catalysed by 5-formyltetrahydrofolate cyclo-ligase: DR864_11725.
  Tetrahydrofolate <=> 10-Formyltetrahydrofolate. L-Methionyl-tRNA + 10-Formyltetrahydrofolate <=> Tetrahydrofolate + N-Formylmethionyl-tRNA (R03940, EC 2.1.2.9). Catalysed by methionyl-tRNA formyltransferase: DR864_25145.
  Tetrahydrofolate <=> 5,10-Methenyltetrahydrofolate. 5'-Phosphoribosylglycinamide + 5,10-Methenyltetrahydrofolate + H2O <=> 5'-Phosphoribosyl-N-formylglycinamide + Tetrahydrofolate (R04326, EC 2.1.2.2). Catalysed by phosphoribosylglycinamide formyltransferase 1: purN.
  Folate <=> Tetrahydrofolate. Tetrahydrofolate + 2 NADP+ <=> Folate + 2 NADPH + 2 H+ (R00940, EC 1.5.1.3). Catalysed by dihydrofolate reductase: DR864_02675, DR864_12535.
  Dihydrofolate <=> Folate. Dihydrofolate + NADP+ <=> Folate + NADPH + H+ (R02236, EC 1.5.1.3). Catalysed by dihydrofolate reductase: DR864_02675, DR864_12535.
  L-Methionine <=> Methanethiol. O-Acetyl-L-homoserine + Methanethiol <=> L-Methionine + Acetate (R00651, EC 2.5.1.49). Catalysed by O-acetylhomoserine (thiol)-lyase: DR864_26930.
  Thiosulfate <=> Sulfite. Thiosulfate + Cyanide ion <=> Sulfite + Thiocyanate (R01931, EC 2.8.1.1). Catalysed by thiosulfate/3-mercaptopyruvate sulfurtransferase: DR864_00550.
  AMP <=> Adenine. AMP + H2O <=> Adenine + D-Ribose 5-phosphate (R00182, EC 3.2.2.4). Catalysed by AMP nucleosidase: DR864_14125.
  Adenosine <=> Adenine. Adenosine + Orthophosphate <=> Adenine + alpha-D-Ribose 1-phosphate (R01561, EC 2.4.2.1). Catalysed by purine-nucleoside phosphorylase: DR864_03645; purine-nucleoside/S-methyl-5'-thioadenosine phosphorylase / adenosine deaminase: pgeF.
  ATP <=> 3',5'-Cyclic AMP. ATP <=> 3',5'-Cyclic AMP + Diphosphate (R00089, EC 4.6.1.1). Catalysed by adenylate cyclase: DR864_22825, DR864_24105.
  3',5'-Cyclic AMP <=> AMP. 3',5'-Cyclic AMP + H2O <=> AMP (R00191, EC 3.1.4.53). Catalysed by 3',5'-cyclic-AMP phosphodiesterase: DR864_13750, DR864_20170.
  dATP <=> dADP. dATP + Pyruvate <=> dADP + Phosphoenolpyruvate (R01138, EC 2.7.1.40). Catalysed by pyruvate kinase: pyk.
  dADP <=> dAMP. ATP + dAMP <=> ADP + dADP (R01547, EC 2.7.4.3). Catalysed by adenylate kinase: DR864_20150.
  dAMP <=> Deoxyadenosine. dAMP + H2O <=> Deoxyadenosine + Orthophosphate (R02088, EC 3.1.3.5). Catalysed by 5'-nucleotidase: DR864_02060, DR864_09890; 5'/3'-nucleotidase: DR864_24705.
  Deoxyadenosine <=> Adenine. Deoxyadenosine + Orthophosphate <=> Adenine + 2-Deoxy-D-ribose 1-phosphate (R02557, EC 2.4.2.1). Catalysed by purine-nucleoside phosphorylase: DR864_03645.
  dAMP <=> Deoxyadenosine. ATP + Deoxyadenosine <=> ADP + dAMP (R02089, EC 2.7.1.76). Catalysed by deoxyadenosine/deoxycytidine kinase: DR864_24665.
  Sulfite <=> Sulfate. Sulfite + Oxygen + H2O <=> Sulfate + Hydrogen peroxide (R00533, EC 1.8.3.1). Catalysed by sulfite oxidase: DR864_13950.
  L-Methionine <=> L-Methionine S-oxide. L-Methionine + Thioredoxin disulfide + H2O <=> L-Methionine S-oxide + Thioredoxin (R02025, EC 1.8.4.14). Catalysed by L-methionine (R)-S-oxide reductase: DR864_14540.
  Cob(I)yrinate a,c diamide <=> Adenosyl cobyrinate a,c diamide. Cob(I)yrinate a,c diamide + ATP <=> Adenosyl cobyrinate a,c diamide + Triphosphate (R05220, EC 2.5.1.17). Catalysed by cob(I)alamin adenosyltransferase: DR864_09970.
  Hypoxanthine <=> Adenine. Adenine + H2O <=> Hypoxanthine + Ammonia (R01244, EC 3.5.4.2). Catalysed by adenine deaminase: ade (DR864_24270).
  Hypoxanthine <=> Deoxyinosine. Deoxyinosine + Orthophosphate <=> Hypoxanthine + 2-Deoxy-D-ribose 1-phosphate (R02748, EC 2.4.2.1). Catalysed by purine-nucleoside phosphorylase: DR864_03645.
  IMP <=> Hypoxanthine. IMP + Diphosphate <=> Hypoxanthine + 5-Phospho-alpha-D-ribose 1-diphosphate (R01132, EC 2.4.2.8). Catalysed by hypoxanthine phosphoribosyltransferase: hpt.
  Dimethylallyl diphosphate <=> tRNA containing 6-isopentenyladenosine. Dimethylallyl diphosphate + tRNA adenine <=> Diphosphate + tRNA containing 6-isopentenyladenosine (R01122, EC 2.5.1.75). Catalysed by tRNA dimethylallyltransferase: DR864_04570, DR864_25865.
  3-Methyl-2-oxobutanoic acid <=> L-Valine. L-Valine + Pyruvate <=> 3-Methyl-2-oxobutanoic acid + L-Alanine (R01215, EC 2.6.1.66). Catalysed by alanine-synthesizing transaminase: DR864_05250.
  alpha-D-Glucose <=> D-Fructose (R00878, EC 5.3.1.5). Catalysed by xylose isomerase: xylA (DR864_10930).
  D-Fructose <=> D-Fructose 6-phosphate. ATP + D-Fructose <=> ADP + D-Fructose 6-phosphate (R00760, EC 2.7.1.4). Catalysed by fructokinase: DR864_03955, DR864_15045, DR864_15125.
  D-Fructose 1-phosphate <=> Glycerone phosphate. D-Fructose 1-phosphate <=> Glycerone phosphate + D-Glyceraldehyde (R02568, EC 4.1.2.13). Catalysed by fructose-bisphosphate aldolase, class II: DR864_21615.
  alpha-D-Glucose <=> beta-D-Glucose (R01602, EC 5.1.3.3). Catalysed by aldose 1-epimerase: DR864_06140.
  beta-D-Glucose <=> beta-D-Glucose 6-phosphate. ATP + beta-D-Glucose <=> ADP + beta-D-Glucose 6-phosphate (R01600, EC 2.7.1.2). Catalysed by glucokinase: DR864_04585, DR864_11855, DR864_20060.
  alpha-D-Glucose <=> Dextrin. Dextrin + H2O <=> D-Glucose + Dextrin (R01791, EC 3.2.1.3). Catalysed by glucan 1,4-alpha-glucosidase: DR864_09860.
  CTP <=> CMP. CTP + H2O <=> CMP + Diphosphate (R00515, EC 3.6.1.-). Catalysed by nucleoside triphosphate pyrophosphatase: maf (DR864_15930).
  CMP <=> Cytidine. CMP + H2O <=> Cytidine + Orthophosphate (R00511, EC 3.1.3.5). Catalysed by 5'-nucleotidase: DR864_02060, DR864_09890; 5'/3'-nucleotidase: DR864_24705.
  Malonate <=> Malonyl-CoA. ATP + Malonate + CoA <=> AMP + Diphosphate + Malonyl-CoA (R12300, EC 6.2.1.76, 6.2.1.-). Catalysed by malonyl-CoA/methylmalonyl-CoA synthetase: DR864_19545.
  CMP <=> Cytidine. ATP + Cytidine <=> ADP + CMP (R00513, EC 2.7.1.48). Catalysed by uridine kinase: DR864_18175.
  CMP <=> Cytidine. UTP + Cytidine <=> UDP + CMP (R00516). Catalysed by uridine kinase: DR864_18175.
  CMP <=> Cytidine. GTP + Cytidine <=> GDP + CMP (R00517, EC 2.7.1.48). Catalysed by uridine kinase: DR864_18175.
  CMP <=> Cytidine. dATP + Cytidine <=> dADP + CMP (R01548). Catalysed by uridine kinase: DR864_18175.
  CMP <=> Cytidine. dGTP + Cytidine <=> dGDP + CMP (R02091). Catalysed by uridine kinase: DR864_18175.
  CMP <=> Cytidine. dCTP + Cytidine <=> dCDP + CMP (R02371). Catalysed by uridine kinase: DR864_18175.
  CMP <=> Cytidine. dUTP + Cytidine <=> dUDP + CMP (R02372). Catalysed by uridine kinase: DR864_18175.
  CDP <=> CMP. ATP + CMP <=> ADP + CDP (R00512, EC 2.7.4.25). Catalysed by CMP/dCMP kinase: DR864_10665.
  dUMP <=> dCMP. dCMP + H2O <=> dUMP + Ammonia (R01663, EC 3.5.4.12). Catalysed by dCMP deaminase: DR864_26790.
  D-Proline <=> 1-Pyrroline-2-carboxylate. D-Proline + Oxygen <=> 1-Pyrroline-2-carboxylate + Hydrogen peroxide (R02894, EC 1.4.3.3). Catalysed by D-amino-acid oxidase: DR864_00845.
  L-Serine <=> Dehydroalanine. L-Serine <=> Dehydroalanine + H2O (R00590, EC 4.3.1.17). Catalysed by L-serine dehydratase: DR864_22600.
  L-Serine <=> 5,10-Methylenetetrahydromethanopterin. L-Serine + 5,6,7,8-Tetrahydromethanopterin <=> 5,10-Methylenetetrahydromethanopterin + Glycine + H2O (R09099, EC 2.1.2.1). Catalysed by glycine hydroxymethyltransferase: glyA.
  D-Glycerate <=> 2-Hydroxy-3-oxopropanoate. D-Glycerate + NAD+ <=> 2-Hydroxy-3-oxopropanoate + NADH + H+ (R01745, EC 1.1.1.60). Catalysed by 2-hydroxy-3-oxopropionate reductase: DR864_15100.
  D-Glycerate <=> 2-Hydroxy-3-oxopropanoate. D-Glycerate + NADP+ <=> 2-Hydroxy-3-oxopropanoate + NADPH + H+ (R01747, EC 1.1.1.60). Catalysed by 2-hydroxy-3-oxopropionate reductase: DR864_15100.
  Chitin <=> N-Acetyl-D-glucosamine. Chitin + H2O <=> N-Acetyl-D-glucosamine + Chitin (R01206, EC 3.2.1.14). Catalysed by chitinase: DR864_19870.
  N-Acetyl-D-glucosamine <=> N-Acetyl-D-mannosamine (R01207, EC 5.1.3.8). Catalysed by N-acylglucosamine 2-epimerase: DR864_23755.
  Chitin <=> Chitobiose. Chitin + H2O <=> Chitobiose + Chitin (R02334, EC 3.2.1.14). Catalysed by chitinase: DR864_19870.
  Chitobiose <=> N-Acetyl-D-glucosamine. Chitobiose + H2O <=> 2 N-Acetyl-D-glucosamine (R00022, EC 3.2.1.52). Catalysed by beta-N-acetylhexosaminidase: DR864_18950, DR864_22820; hexosaminidase: DR864_00790, DR864_08540, DR864_11850, DR864_15900, DR864_18030.
  Uroporphyrinogen I <=> Coproporphyrinogen I. Uroporphyrinogen I <=> Coproporphyrinogen I + 4 CO2 (R04972, EC 4.1.1.37). Catalysed by uroporphyrinogen decarboxylase: hemE.
  Protoporphyrin <=> Magnesium protoporphyrin. ATP + Protoporphyrin + Magnesium cation + H2O <=> ADP + Orthophosphate + Magnesium protoporphyrin + 2 H+ (R03877, EC 6.6.1.1). Catalysed by magnesium chelatase subunit I: DR864_12935.
  Heme <=> Heme O. Heme + H2O + trans,trans-Farnesyl diphosphate <=> Heme O + Diphosphate (R07411, EC 2.5.1.141). Catalysed by heme o synthase: cyoE (DR864_10810).
  Heme O <=> Heme A. Heme O + H2O + 2 Acceptor <=> Heme A + 2 Reduced acceptor (R07412, EC 1.17.99.9). Catalysed by heme a synthase: DR864_10815.
  Hydroxyproline <=> L-1-Pyrroline-3-hydroxy-5-carboxylate. Hydroxyproline + NAD+ <=> L-1-Pyrroline-3-hydroxy-5-carboxylate + NADH + H+ (R03291, EC 1.5.1.2). Catalysed by pyrroline-5-carboxylate reductase: DR864_13730.
  Hydroxyproline <=> L-1-Pyrroline-3-hydroxy-5-carboxylate. Hydroxyproline + NADP+ <=> L-1-Pyrroline-3-hydroxy-5-carboxylate + NADPH + H+ (R03293, EC 1.5.1.2). Catalysed by pyrroline-5-carboxylate reductase: DR864_13730.
  L-Proline <=> D-Proline (R01255, EC 5.1.1.4). Catalysed by proline racemase: DR864_06720.
  alpha-D-Ribose 1-phosphate <=> D-Ribose 5-phosphate (R01057, EC 5.4.2.2). Catalysed by phosphoglucomutase: DR864_22860.
  UMP <=> UTP. UTP + H2O <=> UMP + Diphosphate (R00662, EC 3.6.1.-). Catalysed by nucleoside triphosphate pyrophosphatase: maf.
  UMP <=> Uridine. UMP + H2O <=> Uridine + Orthophosphate (R00963, EC 3.1.3.5). Catalysed by 5'-nucleotidase: DR864_02060, DR864_09890; 5'/3'-nucleotidase: DR864_24705.
  UMP <=> Uracil. UMP + Diphosphate <=> Uracil + 5-Phospho-alpha-D-ribose 1-diphosphate (R00966, EC 2.4.2.9). Catalysed by uracil phosphoribosyltransferase: DR864_15415; pyrimidine operon attenuation protein / uracil phosphoribosyltransferase: DR864_03670, DR864_08910.
  UMP <=> Uridine. UTP + Uridine <=> UDP + UMP (R00967). Catalysed by uridine kinase: DR864_18175.
  UMP <=> Uridine. GTP + Uridine <=> GDP + UMP (R00968, EC 2.7.1.48). Catalysed by uridine kinase: DR864_18175.
  UMP <=> Uridine. ITP + Uridine <=> IDP + UMP (R00970). Catalysed by uridine kinase: DR864_18175.
  UMP <=> Uridine. dGTP + Uridine <=> dGDP + UMP (R01880). Catalysed by uridine kinase: DR864_18175.
  UMP <=> Uridine. dTTP + Uridine <=> dTDP + UMP (R02097). Catalysed by uridine kinase: DR864_18175.
  UMP <=> Uridine. dCTP + Uridine <=> dCDP + UMP (R02327). Catalysed by uridine kinase: DR864_18175.
  UMP <=> Uridine. dUTP + Uridine <=> dUDP + UMP (R02332). Catalysed by uridine kinase: DR864_18175.
  Riboflavin <=> FMN. FMN + H2O <=> Riboflavin + Orthophosphate (R00548, EC 3.1.3.102). Catalysed by FMN hydrolase / 5-amino-6-(5-phospho-D-ribitylamino)uracil phosphatase: DR864_13585.
  Thiamin diphosphate <=> Thiamin monophosphate. Thiamin diphosphate + H2O <=> Thiamin monophosphate + Orthophosphate (R00615, EC 3.6.1.-). Catalysed by ribosome biogenesis GTPase / thiamine phosphate phosphatase: rsgA.
  Thiamin diphosphate <=> Thiamin triphosphate. Thiamin diphosphate + ADP <=> Thiamin triphosphate + AMP (R11319, EC 2.7.4.3). Catalysed by adenylate kinase: DR864_20150.
  1-Phosphatidyl-D-myo-inositol <=> Inositol 1-phosphate. 1-Phosphatidyl-D-myo-inositol + H2O <=> Inositol 1-phosphate + 1,2-Diacyl-sn-glycerol (R03332, EC 3.1.4.3). Catalysed by phospholipase C: DR864_26315.
  Inositol 1-phosphate <=> myo-Inositol. Inositol 1-phosphate + H2O <=> myo-Inositol + Orthophosphate (R01185, EC 3.1.3.25). Catalysed by myo-inositol-1(or 4)-monophosphatase: DR864_25985.
  2,4,6/3,5-Pentahydroxycyclohexanone <=> 3D-3,5/4-Trihydroxycyclohexane-1,2-dione. 2,4,6/3,5-Pentahydroxycyclohexanone <=> 3D-3,5/4-Trihydroxycyclohexane-1,2-dione + H2O (R02782, EC 4.2.1.44). Catalysed by inosose dehydratase: DR864_29635.
  Menaquinone <=> Menaquinol. Menaquinone + H+ + NADH <=> Menaquinol + NAD+ (R02964, EC 1.6.5.2). Catalysed by NAD(P)H dehydrogenase (quinone): DR864_04685; NAD(P)H dehydrogenase (quinone): DR864_04965.

This pathway is Metabolic pathways - Runella rosea.
KEGG pathway run01100
